A KEGG organism pathway
Organism: Francisella tularensis subsp. novicida DPG 3A-IS (Prokaryotes > Bacteria > other Gammaproteobacteria > Francisella)
Derived from the reference map by orthology, which does not show that the pathway is active here.

## Reaction sequence 1
1. 5-Phospho-alpha-D-ribose 1-diphosphate + L-Glutamine => 5-Phosphoribosylamine. 5-Phosphoribosylamine + Diphosphate + L-Glutamate <=> L-Glutamine + 5-Phospho-alpha-D-ribose 1-diphosphate + H2O (R01072, EC 2.4.2.14). Catalysed by amidophosphoribosyltransferase: purF (CH70_206).
2. 5-Phosphoribosylamine => 5'-Phosphoribosylglycinamide. ATP + 5-Phosphoribosylamine + Glycine <=> ADP + Orthophosphate + 5'-Phosphoribosylglycinamide (R04144, EC 6.3.4.13). Catalysed by fusion protein PurCD: purD (CH70_1657).
3. 5'-Phosphoribosylglycinamide => 5'-Phosphoribosyl-N-formylglycinamide. 10-Formyltetrahydrofolate + 5'-Phosphoribosylglycinamide <=> Tetrahydrofolate + 5'-Phosphoribosyl-N-formylglycinamide (R04325, EC 2.1.2.2). Catalysed by phosphoribosylglycinamide formyltransferase 1: purN (CH70_1656). Alternatively: Formate + ATP + 5'-Phosphoribosylglycinamide <=> ADP + Orthophosphate + 5'-Phosphoribosyl-N-formylglycinamide (R06974, EC 6.3.1.21). Catalysed by phosphoribosylglycinamide formyltransferase 2: purT (CH70_158).
4. 5'-Phosphoribosyl-N-formylglycinamide => 2-(Formamido)-N1-(5'-phosphoribosyl)acetamidine. ATP + 5'-Phosphoribosyl-N-formylglycinamide + L-Glutamine + H2O <=> ADP + Orthophosphate + 2-(Formamido)-N1-(5'-phosphoribosyl)acetamidine + L-Glutamate (R04463, EC 6.3.5.3). Catalysed by phosphoribosylformylglycinamidine synthase: purL (CH70_207).
5. 2-(Formamido)-N1-(5'-phosphoribosyl)acetamidine => Aminoimidazole ribotide. ATP + 2-(Formamido)-N1-(5'-phosphoribosyl)acetamidine <=> ADP + Orthophosphate + Aminoimidazole ribotide (R04208, EC 6.3.3.1). Catalysed by phosphoribosylformylglycinamidine cyclo-ligase: purM (CH70_1658).
6. Aminoimidazole ribotide => 5-Carboxyamino-1-(5-phospho-D-ribosyl)imidazole. ATP + Aminoimidazole ribotide + HCO3- <=> ADP + Orthophosphate + 5-Carboxyamino-1-(5-phospho-D-ribosyl)imidazole (R07404, EC 6.3.4.18). Catalysed by 5-(carboxyamino)imidazole ribonucleotide synthase: purK (CH70_1653).
7. 5-Carboxyamino-1-(5-phospho-D-ribosyl)imidazole <=> 1-(5-Phospho-D-ribosyl)-5-amino-4-imidazolecarboxylate (R07405, EC 5.4.99.18). Catalysed by 5-(carboxyamino)imidazole ribonucleotide mutase: purE (CH70_1655).
8. 1-(5-Phospho-D-ribosyl)-5-amino-4-imidazolecarboxylate <=> 1-(5'-Phosphoribosyl)-5-amino-4-(N-succinocarboxamide)-imidazole. ATP + 1-(5-Phospho-D-ribosyl)-5-amino-4-imidazolecarboxylate + L-Aspartate <=> ADP + Orthophosphate + 1-(5'-Phosphoribosyl)-5-amino-4-(N-succinocarboxamide)-imidazole (R04591, EC 6.3.2.6). Catalysed by fusion protein PurCD: purD.
9. 1-(5'-Phosphoribosyl)-5-amino-4-(N-succinocarboxamide)-imidazole <=> 1-(5'-Phosphoribosyl)-5-amino-4-imidazolecarboxamide. 1-(5'-Phosphoribosyl)-5-amino-4-(N-succinocarboxamide)-imidazole <=> Fumarate + 1-(5'-Phosphoribosyl)-5-amino-4-imidazolecarboxamide (R04559, EC 4.3.2.2). Catalysed by adenylosuccinate lyase: purB (CH70_215).
10. 1-(5'-Phosphoribosyl)-5-amino-4-imidazolecarboxamide => 1-(5'-Phosphoribosyl)-5-formamido-4-imidazolecarboxamide. 10-Formyltetrahydrofolate + 1-(5'-Phosphoribosyl)-5-amino-4-imidazolecarboxamide <=> Tetrahydrofolate + 1-(5'-Phosphoribosyl)-5-formamido-4-imidazolecarboxamide (R04560, EC 2.1.2.3). Catalysed by phosphoribosylaminoimidazolecarboxamide formyltransferase / IMP cyclohydrolase: purH (CH70_1914).
11. 1-(5'-Phosphoribosyl)-5-formamido-4-imidazolecarboxamide <=> IMP. IMP + H2O <=> 1-(5'-Phosphoribosyl)-5-formamido-4-imidazolecarboxamide (R01127, EC 3.5.4.10). Catalysed by phosphoribosylaminoimidazolecarboxamide formyltransferase / IMP cyclohydrolase: purH.

## Reaction sequence 2
1. IMP => Xanthosine 5'-phosphate. IMP + NAD+ + H2O <=> Xanthosine 5'-phosphate + NADH + H+ (R01130, EC 1.1.1.205). Catalysed by IMP dehydrogenase: guaB (CH70_1387).
2. Xanthosine 5'-phosphate => GMP. ATP + Xanthosine 5'-phosphate + Ammonia <=> AMP + Diphosphate + GMP (R01230, EC 6.3.5.2). Catalysed by GMP synthase (glutamine-hydrolysing): guaA (CH70_1144). Alternatively: ATP + Xanthosine 5'-phosphate + L-Glutamine + H2O <=> AMP + Diphosphate + GMP + L-Glutamate (R01231, EC 6.3.5.2). Catalysed by GMP synthase (glutamine-hydrolysing): guaA.
3. GMP <=> GDP. ATP + GMP <=> ADP + GDP (R00332, EC 2.7.4.8). Catalysed by guanylate kinase: gmk (CH70_1356).
4. GDP <=> GTP. ATP + GDP <=> ADP + GTP (R00330, EC 2.7.4.6). Catalysed by nucleoside-diphosphate kinase: ndk (CH70_1813).

## Reaction sequence 3
1. IMP => N6-(1,2-Dicarboxyethyl)-AMP. GTP + IMP + L-Aspartate <=> GDP + Orthophosphate + N6-(1,2-Dicarboxyethyl)-AMP (R01135, EC 6.3.4.4). Catalysed by adenylosuccinate synthase: purA (CH70_1913).
2. N6-(1,2-Dicarboxyethyl)-AMP => AMP. N6-(1,2-Dicarboxyethyl)-AMP <=> Fumarate + AMP (R01083, EC 4.3.2.2). Catalysed by adenylosuccinate lyase: purB.
3. AMP <=> ADP. ATP + AMP <=> 2 ADP (R00127, EC 2.7.4.3). Catalysed by adenylate kinase: CH70_787.
4. ADP <=> ATP. ATP + NDP <=> ADP + Nucleoside triphosphate (R00331, EC 2.7.4.6). Catalysed by nucleoside-diphosphate kinase: ndk.

## Reaction sequence 4
1. ADP => dADP. dADP + Thioredoxin disulfide + H2O <=> Thioredoxin + ADP (R02017, EC 1.17.4.1). Catalysed by ribonucleoside-diphosphate reductase alpha chain: CH70_967; ribonucleoside-diphosphate reductase beta chain: CH70_964.
2. dADP <=> dATP. ATP + dADP <=> ADP + dATP (R01137, EC 2.7.4.6). Catalysed by nucleoside-diphosphate kinase: ndk.
3. New starting compound: GDP => dGDP. dGDP + Thioredoxin disulfide + H2O <=> GDP + Thioredoxin (R02019, EC 1.17.4.1). Catalysed by ribonucleoside-diphosphate reductase alpha chain: CH70_967; ribonucleoside-diphosphate reductase beta chain: CH70_964.
4. dGDP <=> dGTP. ATP + dGDP <=> ADP + dGTP (R01857, EC 2.7.4.6). Catalysed by nucleoside-diphosphate kinase: ndk.
5. New starting compound: CDP => dCDP. dCDP + Thioredoxin disulfide + H2O <=> Thioredoxin + CDP (R02024, EC 1.17.4.1). Catalysed by ribonucleoside-diphosphate reductase alpha chain: CH70_967; ribonucleoside-diphosphate reductase beta chain: CH70_964.
6. dCDP => dCTP. ATP + dCDP <=> ADP + dCTP (R02326, EC 2.7.4.6). Catalysed by nucleoside-diphosphate kinase: ndk.
7. New starting compound: UDP => dUDP. dUDP + Thioredoxin disulfide + H2O <=> Thioredoxin + UDP (R02018, EC 1.17.4.1). Catalysed by ribonucleoside-diphosphate reductase alpha chain: CH70_967; ribonucleoside-diphosphate reductase beta chain: CH70_964.
8. dUDP => dUTP. ATP + dUDP <=> ADP + dUTP (R02331, EC 2.7.4.6). Catalysed by nucleoside-diphosphate kinase: ndk.

## Further reactions
Adenosine => Inosine. Adenosine + H2O <=> Inosine + Ammonia (R01560, EC 3.5.4.4). Catalysed by adenosine deaminase: CH70_1351; purine-nucleoside/S-methyl-5'-thioadenosine phosphorylase / adenosine deaminase: CH70_868.
Inosine <=> Hypoxanthine. Inosine + Orthophosphate <=> Hypoxanthine + alpha-D-Ribose 1-phosphate (R01863, EC 2.4.2.1). Catalysed by purine-nucleoside phosphorylase: deoD (CH70_1378); purine-nucleoside/S-methyl-5'-thioadenosine phosphorylase / adenosine deaminase: CH70_868.
Guanosine <=> Guanine. Guanosine + Orthophosphate <=> Guanine + alpha-D-Ribose 1-phosphate (R02147, EC 2.4.2.1). Catalysed by purine-nucleoside phosphorylase: deoD; purine-nucleoside/S-methyl-5'-thioadenosine phosphorylase / adenosine deaminase: CH70_868.
D-Ribose 5-phosphate => 5-Phospho-alpha-D-ribose 1-diphosphate. ATP + D-Ribose 5-phosphate <=> AMP + 5-Phospho-alpha-D-ribose 1-diphosphate (R01049, EC 2.7.6.1). Catalysed by ribose-phosphate pyrophosphokinase: prs (CH70_937).
1-(5'-Phosphoribosyl)-5-amino-4-imidazolecarboxamide <=> 5-Amino-4-imidazolecarboxyamide. 1-(5'-Phosphoribosyl)-5-amino-4-imidazolecarboxamide + Diphosphate <=> 5-Amino-4-imidazolecarboxyamide + 5-Phospho-alpha-D-ribose 1-diphosphate (R04378, EC 2.4.2.7). Catalysed by adenine phosphoribosyltransferase: apt (CH70_278).
Hypoxanthine => IMP. IMP + Diphosphate <=> Hypoxanthine + 5-Phospho-alpha-D-ribose 1-diphosphate (R01132, EC 2.4.2.8). Catalysed by hypoxanthine phosphoribosyltransferase: hpt (CH70_1912).
Adenine <=> Deoxyadenosine. Deoxyadenosine + Orthophosphate <=> Adenine + 2-Deoxy-D-ribose 1-phosphate (R02557, EC 2.4.2.1). Catalysed by purine-nucleoside phosphorylase: deoD.
dAMP <=> dADP. ATP + dAMP <=> ADP + dADP (R01547, EC 2.7.4.3). Catalysed by adenylate kinase: CH70_787.
Deoxyadenosine => Deoxyinosine. Deoxyadenosine + H2O <=> Deoxyinosine + Ammonia (R02556, EC 3.5.4.4). Catalysed by adenosine deaminase: CH70_1351.
Deoxyinosine <=> Hypoxanthine. Deoxyinosine + Orthophosphate <=> Hypoxanthine + 2-Deoxy-D-ribose 1-phosphate (R02748, EC 2.4.2.1). Catalysed by purine-nucleoside phosphorylase: deoD.
AMP <=> Adenine. AMP + Diphosphate <=> Adenine + 5-Phospho-alpha-D-ribose 1-diphosphate (R00190, EC 2.4.2.7). Catalysed by adenine phosphoribosyltransferase: apt.
Adenosine <=> Adenine. Adenosine + Orthophosphate <=> Adenine + alpha-D-Ribose 1-phosphate (R01561, EC 2.4.2.1). Catalysed by purine-nucleoside phosphorylase: deoD; purine-nucleoside/S-methyl-5'-thioadenosine phosphorylase / adenosine deaminase: CH70_868.
Xanthine => Xanthosine 5'-phosphate. Xanthosine 5'-phosphate + Diphosphate <=> Xanthine + 5-Phospho-alpha-D-ribose 1-diphosphate (R02142, EC 2.4.2.8). Catalysed by hypoxanthine phosphoribosyltransferase: hpt.
Xanthosine <=> Xanthine. Xanthosine + Orthophosphate <=> Xanthine + alpha-D-Ribose 1-phosphate (R02297, EC 2.4.2.1). Catalysed by purine-nucleoside phosphorylase: deoD.
P1,P4-Bis(5'-adenosyl)tetraphosphate => ADP. P1,P4-Bis(5'-adenosyl)tetraphosphate + H2O <=> 2 ADP (R00125, EC 3.6.1.41). Catalysed by bis(5'-nucleosyl)-tetraphosphatase (symmetrical): apaH (CH70_1498).
Guanine => GMP. GMP + Diphosphate <=> Guanine + 5-Phospho-alpha-D-ribose 1-diphosphate (R01229, EC 2.4.2.8). Catalysed by hypoxanthine phosphoribosyltransferase: hpt.
dGTP => dGMP. dGTP + H2O <=> dGMP + Diphosphate (R01855, EC 3.6.1.-). Catalysed by XTP/dITP diphosphohydrolase: rdgB (CH70_462).
dGMP <=> dGDP. ATP + dGMP <=> ADP + dGDP (R02090, EC 2.7.4.8). Catalysed by guanylate kinase: gmk.
N6-Succino-2-amino-2'-deoxyadenylate => dZMP. N6-Succino-2-amino-2'-deoxyadenylate <=> dZMP + Fumarate (R12851, EC 4.3.2.2). Catalysed by adenylosuccinate lyase: purB.
dZMP => dZDP. dZMP + ATP <=> dZDP + ADP (R12852, EC 2.7.4.8). Catalysed by guanylate kinase: gmk.
dZDP => dZTP. dZDP + ATP <=> dZTP + ADP (R12853, EC 2.7.4.6). Catalysed by nucleoside-diphosphate kinase: ndk.
Deoxyguanosine <=> Guanine. Deoxyguanosine + Orthophosphate <=> Guanine + 2-Deoxy-D-ribose 1-phosphate (R01969, EC 2.4.2.1). Catalysed by purine-nucleoside phosphorylase: deoD.
dGTP => Deoxyguanosine. dGTP + H2O <=> Deoxyguanosine + Triphosphate (R01856, EC 3.1.5.1). Catalysed by dGTPase: dgt (CH70_1424).
GTP => Guanosine 3'-diphosphate 5'-triphosphate. ATP + GTP <=> AMP + Guanosine 3'-diphosphate 5'-triphosphate (R00429, EC 2.7.6.5). Catalysed by GTP pyrophosphokinase: CH70_406; GTP diphosphokinase / guanosine-3',5'-bis(diphosphate) 3'-diphosphatase: CH70_733.
Guanosine 3'-diphosphate 5'-triphosphate <=> Guanosine 3',5'-bis(diphosphate). Guanosine 3'-diphosphate 5'-triphosphate + H2O <=> Guanosine 3',5'-bis(diphosphate) + Orthophosphate (R03409, EC 3.6.1.11, 3.6.1.40). Catalysed by exopolyphosphatase / guanosine-5'-triphosphate,3'-diphosphate pyrophosphatase: CH70_526.
Guanosine 3',5'-bis(diphosphate) <=> GDP. Guanosine 3',5'-bis(diphosphate) + H2O <=> GDP + Diphosphate (R00336, EC 3.1.7.2). Catalysed by GTP diphosphokinase / guanosine-3',5'-bis(diphosphate) 3'-diphosphatase: CH70_733.
IDP <=> ITP. ATP + IDP <=> ADP + ITP (R00722, EC 2.7.4.6). Catalysed by nucleoside-diphosphate kinase: ndk.
ITP => IMP. ITP + H2O <=> IMP + Diphosphate (R00720, EC 3.6.1.66). Catalysed by XTP/dITP diphosphohydrolase: rdgB.
alpha-D-Ribose 1-phosphate <=> D-Ribose 5-phosphate (R01057, EC 5.4.2.2, 5.4.2.7). Catalysed by phosphoglucomutase: CH70_1551; phosphopentomutase: deoB (CH70_311).
XTP => Xanthosine 5'-phosphate. XTP + H2O <=> Xanthosine 5'-phosphate + Diphosphate (R02720, EC 3.6.1.66). Catalysed by XTP/dITP diphosphohydrolase: rdgB.
dIDP <=> dITP. ATP + dIDP <=> ADP + dITP (R03530, EC 2.7.4.6). Catalysed by nucleoside-diphosphate kinase: ndk.
dITP => 2'-Deoxyinosine 5'-phosphate. dITP + H2O <=> 2'-Deoxyinosine 5'-phosphate + Diphosphate (R03531, EC 3.6.1.66). Catalysed by XTP/dITP diphosphohydrolase: rdgB.
Sulfate => Adenylyl sulfate. ATP + Sulfate <=> Diphosphate + Adenylyl sulfate (R00529, EC 2.7.7.4). Catalysed by sulfate adenylyltransferase subunit 1: cysN (CH70_1080); sulfate adenylyltransferase subunit 2: cysD (CH70_1025), cysD (CH70_1075).
Adenylyl sulfate => 3'-Phosphoadenylyl sulfate. ATP + Adenylyl sulfate <=> ADP + 3'-Phosphoadenylyl sulfate (R00509, EC 2.7.1.25). Catalysed by adenylylsulfate kinase: cysC (CH70_1081).

Name of this pathway: Purine metabolism - Francisella tularensis subsp. novicida DPG 3A-IS
KEGG pathway fty00230
Class: Metabolism > Nucleotide metabolism

## Modules complete in this genome
De novo purine biosynthesis, PRPP + glutamine => IMP (M00048)
Adenine ribonucleotide biosynthesis, IMP => ADP,ATP (M00049)
Guanine ribonucleotide biosynthesis, IMP => GDP,GTP (M00050)
Deoxyribonucleotide biosynthesis, ADP/GDP/CDP/UDP => dATP/dGTP/dCTP/dUTP (M00053)
PRPP biosynthesis, ribose-5P => PRPP (M00005)
